lipid IVA biosynthesis (P. putida) in an organism or community that the file does not name
Subsystem of GCA_900106755.1 (dienerlab/2026_strain_course), a genome-scale metabolic model of an organism or community that the file does not name. It holds 6 reactions and 5 genes.

1. (R)-3-Hydroxytetradecanoly-[acyl-carrier-protein]:UDP-N-acetyl-glucosamine 3-O-(3-hydroxytetradecanoyl)transferase, EC 2.3.1.129
   UDP-N-acetylglucosamine + HMA => UDP-3-O-(beta-hydroxymyristoyl)-N-acetylglucosamine + ACP  (cytosol)
   KEGG R04567; MetaNetX MNXR105028

2. UDP-3-O-[(3R)-3-hydroxymyristoyl]-N-acetylglucosamine amidohydrolase, EC 3.5.1.108
   H2O + UDP-3-O-(beta-hydroxymyristoyl)-N-acetylglucosamine <=> Acetate + UDP-3-O-(beta-hydroxymyristoyl)-D-glucosamine  (cytosol)
   Genes: FNNN01000028_1_4
   KEGG R04587; MetaNetX MNXR105110

3. (3R)-3-hydroxymyristoyl-[acyl-carrier protein]:UDP-3-O-[(3R)-3-hydroxymyristoyl]-alpha-D-glucosamine N-acetyltransferase, EC 2.3.1.191
   UDP-3-O-(beta-hydroxymyristoyl)-D-glucosamine + HMA => H+ + UDP-2,3-bis(3-hydroxytetradecanoyl)glucosamine + ACP  (cytosol)
   Genes: FNNN01000028_1_5
   KEGG R04550; MetaNetX MNXR105007

4. UDP-2,3-bis[(3R)-3-hydroxymyristoyl]-alpha-D-glucosamine 2,3-bis[(3R)-3-hydroxymyristoyl]-beta-D-glucosaminyl 1-phosphate phosphohydrolase, EC 3.6.1.54
   H2O + UDP-2,3-bis(3-hydroxytetradecanoyl)glucosamine => 2 H+ + UMP + Lipid X  (cytosol)
   Genes: FNNN01000009_1_40
   KEGG R04549; MetaNetX MNXR105170

5. UDP-2,3-bis(3-hydroxytetradecanoyl)glucosamine:2,3-bis-(3-hydroxytetradecanoyl)-alpha-D-glucosaminyl-1-phosphate 2,3-bis(3-hydroxytetradecanoyl)-glucosaminyltransferase, EC 2.4.1.182
   UDP-2,3-bis(3-hydroxytetradecanoyl)glucosamine + Lipid X <=> UDP + Lipid A disaccharide  (cytosol)
   Genes: FNNN01000001_1_182
   KEGG R04606; MetaNetX MNXR101119

6. ATP:2,3,2',3'-tetrakis(3-hydroxytetradecanoyl)-D-glucosaminyl-beta-D-1,6-glucosaminyl-alpha-phosphate 4-O'-phosphotransferase, EC 2.7.1.130
   ATP + Lipid A disaccharide => H+ + ADP + Lipid IV(A)  (cytosol)
   Genes: FNNN01000041_1_11
   KEGG R04657; MetaNetX MNXR104762

Genes: FNNN01000009_1_40, FNNN01000028_1_4, FNNN01000001_1_182, FNNN01000041_1_11, FNNN01000028_1_5